Transport, extracellular in Kosakonia sacchari SP1
Subsystem of EMBL GEMs Kosakonia sacchari SP1, a genome-scale metabolic model of Kosakonia sacchari SP1. It holds 52 reactions and 44 genes.
The model file names no subsystems; reactions are grouped by the subsystem or pathway that their identifiers have in BiGG, VMH, KEGG or MetaCyc, so a group may be only a fragment of its pathway.

1. Acetaldehyde reversible transport (ACALDt)
   Acetaldehyde [extracellular space] <=> Acetaldehyde [cytosol]
   Genes: none (spontaneous)

2. N-acetyl-D-mannosamine transport via PTS (ACMANApts)
   Phosphoenolpyruvate [cytosol] + N-Acetyl-D-mannosamine [extracellular space] => N-Acetyl-D-mannosamine 6-phosphate [cytosol] + Pyruvate [cytosol]
   Genes: ptsH and C813_RS32530 and manX and ptsI and C813_RS32525

3. Adenine transport in via proton symport (ADEt2)
   Adenine [extracellular space] + H+ [extracellular space] => Adenine [cytosol] + H+ [cytosol]
   Genes: C813_RS23330

4. 2 oxoglutarate reversible transport via symport (AKGt2r)
   2-Oxoglutarate [extracellular space] + H+ [extracellular space] <=> 2-Oxoglutarate [cytosol] + H+ [cytosol]
   Genes: C813_RS28945

5. L alanine reversible transport via proton symport (ALAt2r)
   L-Alanine [extracellular space] + H+ [extracellular space] <=> L-Alanine [cytosol] + H+ [cytosol]
   Genes: C813_RS42410 or cycA

6. Aspartate transport via proton symport (2 H) (ASPt2_2)
   L-Aspartate [extracellular space] + 2 H+ [extracellular space] => L-Aspartate [cytosol] + 2 H+ [cytosol]
   Genes: C813_RS23990

7. Benzoate transport (diffusion) (BZt)
   Benzoate [extracellular space] <=> Benzoate [cytosol]
   Genes: none (spontaneous)

8. Lysine/Cadaverine antiporter (CADVt)
   1,5-Diaminopentane [cytosol] + H+ [extracellular space] + L-Lysine [extracellular space] => H+ [cytosol] + L-Lysine [cytosol] + 1,5-Diaminopentane [extracellular space]
   Genes: yjeH

9. Choline transport via proton symport (CHLt2)
   Choline [extracellular space] + H+ [extracellular space] <=> Choline [cytosol] + H+ [cytosol]
   Genes: C813_RS39745

10. CO2 transporter via diffusion (CO2t)
   CO2 [extracellular space] <=> CO2 [cytosol]
   Genes: none (spontaneous)

11. Deoxyadenosine transport in via proton symport (DADNt2)
   Deoxyadenosine [extracellular space] + H+ [extracellular space] => Deoxyadenosine [cytosol] + H+ [cytosol]
   Genes: C813_RS26675 or C813_RS29955

12. Deoxycytidine transport in via proton symport (DCYTt2)
   Deoxycytidine [extracellular space] + H+ [extracellular space] => Deoxycytidine [cytosol] + H+ [cytosol]
   Genes: C813_RS26675 or C813_RS29955

13. Deoxyguanosine transport in via proton symport (DGSNt2)
   Deoxyguanosine [extracellular space] + H+ [extracellular space] => Deoxyguanosine [cytosol] + H+ [cytosol]
   Genes: C813_RS26675

14. Deoxyinosine transport in via proton symport (DINSt2)
   Deoxyinosine [extracellular space] + H+ [extracellular space] => Deoxyinosine [cytosol] + H+ [cytosol]
   Genes: C813_RS26675

15. D lactate transport via proton symport (D_LACt2)
   H+ [extracellular space] + D-Lactate [extracellular space] <=> H+ [cytosol] + D-Lactate [cytosol]
   Genes: C813_RS37285 or lldP

16. Deoxyuridine transport in via proton symport (DURIt2)
   Deoxyuridine [extracellular space] + H+ [extracellular space] => Deoxyuridine [cytosol] + H+ [cytosol]
   Genes: C813_RS26675 or C813_RS29955

17. Formate transport via diffusion (FORt)
   Formate [extracellular space] <=> Formate [cytosol]
   Genes: WP_074460782.1

18. Fructose transport via PEP:Pyr PTS (f6p generating) (FRUpts2)
   Phosphoenolpyruvate [cytosol] + D-Fructose [extracellular space] => D-Fructose 6-phosphate [cytosol] + Pyruvate [cytosol]
   Genes: ptsH and C813_RS32530 and manX and ptsI and C813_RS32525

19. Fumarate transport via proton symport (2 H) (FUMt2_2)
   Fumarate [extracellular space] + 2 H+ [extracellular space] => Fumarate [cytosol] + 2 H+ [cytosol]
   Genes: C813_RS23990

20. Fumarate transport via proton symport (3 H) (FUMt2_3)
   Fumarate [extracellular space] + 3 H+ [extracellular space] => Fumarate [cytosol] + 3 H+ [cytosol]
   Genes: dcuC

21. D-glucose transport in via proton symport (GLCt2)
   D-Glucose [extracellular space] + H+ [extracellular space] => D-Glucose [cytosol] + H+ [cytosol]
   Genes: C813_RS26780

22. Glyceraldehyde facilitated diffusion (GLYALDt)
   D-Glyceraldehyde [extracellular space] <=> D-Glyceraldehyde [cytosol]
   Genes: C813_RS45510

23. Glycolate transport via proton symport, reversible (GLYCLTt2r)
   Glycolate [extracellular space] + H+ [extracellular space] <=> Glycolate [cytosol] + H+ [cytosol]
   Genes: lldP

24. Glycerol transport via channel (GLYCt)
   Glycerol [cytosol] <=> Glycerol [extracellular space]
   Genes: C813_RS45510

25. Glycine reversible transport via proton symport (GLYt2r)
   Glycine [extracellular space] + H+ [extracellular space] <=> Glycine [cytosol] + H+ [cytosol]
   Genes: C813_RS42410 or cycA

26. Guanosine transport in via proton symport (GSNt2)
   Guanosine [extracellular space] + H+ [extracellular space] => Guanosine [cytosol] + H+ [cytosol]
   Genes: C813_RS26675

27. Guanine reversible transport via proton symport (GUAt2r)
   Guanine [extracellular space] + H+ [extracellular space] => Guanine [cytosol] + H+ [cytosol]
   Genes: C813_RS23330

28. H2O transport via diffusion (H2Ot)
   H2O [extracellular space] <=> H2O [cytosol]
   Genes: aqpZ (can also be spontaneous)

29. H2St
   Hydrogen sulfide [extracellular space] <=> Hydrogen sulfide [cytosol]
   Genes: none (spontaneous)

30. Indole transport via proton symport, reversible (INDOLEt2r)
   H+ [extracellular space] + Indole [extracellular space] <=> H+ [cytosol] + Indole [cytosol]
   Genes: mtr

31. Potassium reversible transport  via proton symport (Kt2r)
   H+ [extracellular space] + Potassium [extracellular space] => H+ [cytosol] + Potassium [cytosol]
   Genes: C813_RS24125 or trkH

32. Lactose transport via proton symport (LCTSt)
   H+ [extracellular space] + Lactose [extracellular space] <=> H+ [cytosol] + Lactose [cytosol]
   Genes: C813_RS27640

33. L lactate reversible transport via proton symport (L_LACt2r)
   H+ [extracellular space] + L-Lactate [extracellular space] <=> H+ [cytosol] + L-Lactate [cytosol]
   Genes: lldP

34. L lysine reversible transport via proton symport (LYSt2r)
   H+ [extracellular space] + L-Lysine [extracellular space] => H+ [cytosol] + L-Lysine [cytosol]
   Genes: C813_RS30735

35. Malate transport via proton symport (2 H) (MALt2_2)
   2 H+ [extracellular space] + L-Malate [extracellular space] => 2 H+ [cytosol] + L-Malate [cytosol]
   Genes: C813_RS23990

36. Maltopentaose transport via ABC system (MALTPTabc)
   ATP [cytosol] + H2O [cytosol] + Maltopentaose [extracellular space] => ADP [cytosol] + H+ [cytosol] + Maltopentaose [cytosol] + Phosphate [cytosol]
   Genes: malG and malF and malE and malK and C813_RS44525

37. Maltotetraose transport via ABC system (MALTTTRabc), EC 3.6.3
   ATP [cytosol] + H2O [cytosol] + Maltotetraose [extracellular space] => ADP [cytosol] + H+ [cytosol] + Maltotetraose [cytosol] + Phosphate [cytosol]
   Genes: malG and malF and malE and malK and C813_RS44525

38. Sodium proton antiporter  HNA is 11 (NAt3_1)
   Sodium [cytosol] + H+ [extracellular space] => H+ [cytosol] + Sodium [extracellular space]
   Genes: WP_017457003.1 or C813_RS33125 or chaA or C813_RS44265

39. Ammonia reversible transport (NH4t)
   Ammonium [extracellular space] <=> Ammonium [cytosol]
   Genes: amtB (can also be spontaneous)

40. NMN permease (NMNP)
   NMN [extracellular space] => NMN [cytosol]
   Genes: pnuC

41. O2 transport  diffusion (O2t)
   O2 [extracellular space] <=> O2 [cytosol]
   Genes: none (spontaneous)

42. Phosphate reversible transport via symport (PIt2r)
   H+ [extracellular space] + Phosphate [extracellular space] <=> H+ [cytosol] + Phosphate [cytosol]
   Genes: pitA

43. Pantothenate sodium symporter (PNTOt4)
   Sodium [extracellular space] + (R)-Pantothenate [extracellular space] <=> Sodium [cytosol] + (R)-Pantothenate [cytosol]
   Genes: panF

44. L proline reversible transport via proton symport (PROt2r)
   H+ [extracellular space] + L-Proline [extracellular space] <=> H+ [cytosol] + L-Proline [cytosol]
   Genes: proP

45. Na+/Proline-L symporter (PROt4)
   Sodium [extracellular space] + L-Proline [extracellular space] => Sodium [cytosol] + L-Proline [cytosol]
   Genes: putP

46. L-serine via sodium symport (SERt4)
   Sodium [extracellular space] + L-Serine [extracellular space] => Sodium [cytosol] + L-Serine [cytosol]
   Genes: sstT

47. SO4t4 2 (SO4t4_2)
   2 Sodium [extracellular space] + Sulfate [extracellular space] => 2 Sodium [cytosol] + Sulfate [cytosol]
   Genes: C813_RS30310

48. Spermidine transport out via proton antiport (SPMDt3)
   Spermidine [cytosol] + H+ [extracellular space] => H+ [cytosol] + Spermidine [extracellular space]
   Genes: mdtG

49. Succinate transport via proton symport (2 H) (SUCCt2_2)
   2 H+ [extracellular space] + Succinate [extracellular space] => 2 H+ [cytosol] + Succinate [cytosol]
   Genes: C813_RS23990

50. L-threonine  via sodium symport (THRt4)
   Sodium [extracellular space] + L-Threonine [extracellular space] => Sodium [cytosol] + L-Threonine [cytosol]
   Genes: sstT

51. Urea transport via facilitate diffusion (UREAt)
   Urea [extracellular space] <=> Urea [cytosol]
   Genes: C813_RS45510

52. Uridine transport in via proton symport (URIt2)
   H+ [extracellular space] + Uridine [extracellular space] => H+ [cytosol] + Uridine [cytosol]
   Genes: C813_RS26675 or C813_RS29955